Purine synthesis in Enterococcus faecalis TX4000
Subsystem of AGORA2 Enterococcus faecalis TX4000, a genome-scale metabolic model of Enterococcus faecalis TX4000, version 2.01. It holds 11 reactions and 14 genes.

reaction | equation | compartment | EC | gene rule | PMID
ADSL1r: adenylsuccinate lyase | N6-(1,2-Dicarboxyethyl)-AMP ⇌ AMP + Fumarate | cytosol | 4.3.2.2 | (WP_002356808.1 or HMPREF9496_RS03440) or (WP_002356808.1 or HMPREF9496_RS03440) | -
ADSL2r: adenylosuccinate lyase | (S)-2-[5-Amino-1-(5-phospho-D-ribosyl)imidazole-4-carboxamido]succinate ⇌ 5-Amino-1-(5-Phospho-D-ribosyl)imidazole-4-carboxamide + Fumarate | cytosol | 4.3.2.2 | (HMPREF9496_RS03440 or WP_002356808.1) or (WP_002356808.1 or HMPREF9496_RS03440) | -
AICART: Phosphoribosylaminoimidazolecarboxamide Formyltransferase | 10-Formyltetrahydrofolate + 5-Amino-1-(5-Phospho-D-ribosyl)imidazole-4-carboxamide ⇌ 5-Formamido-1-(5-phospho-D-ribosyl)imidazole-4-carboxamide + 5,6,7,8-Tetrahydrofolate | cytosol | 2.1.2.3 | 749493.3.1460_12.peg | -
IMPC: IMP Cyclohydrolase | H2O + IMP ⇌ 5-Formamido-1-(5-phospho-D-ribosyl)imidazole-4-carboxamide | cytosol | 2.1.2.3, 3.5.4.10 | 749493.3.1460_12.peg | -
GLUPRT: Glutamine Phosphoribosyldiphosphate Amidotransferase | L-glutamine + H2O + 5-Phospho-alpha-D-ribose 1-diphosphate → L-glutamate + Diphosphate + 5-Phospho-beta-D-ribosylamine | cytosol | 2.4.2.14 | 749493.3.1457.peg | -
PRAGS: phosphoribosylglycinamide synthetase | ATP + Glycine + 5-Phospho-beta-D-ribosylamine → ADP + N1-(5-Phospho-D-ribosyl)glycinamide + H+ + phosphate | cytosol | 6.3.4.13 | 749493.3.1461.peg | -
GARFTi: phosphoribosylglycinamide formyltransferase, irreversible | 10-Formyltetrahydrofolate + N1-(5-Phospho-D-ribosyl)glycinamide → N2-Formyl-N1-(5-phospho-D-ribosyl)glycinamide + H+ + 5,6,7,8-Tetrahydrofolate | cytosol | 2.1.2.2 | 749493.3.1459_3.peg | -
PRFGS: Phosphoribosylformylglycinamidine Synthase | ATP + N2-Formyl-N1-(5-phospho-D-ribosyl)glycinamide + L-glutamine + H2O → ADP + 2-(Formamido)-N1-(5-phospho-D-ribosyl)acetamidine + L-glutamate + H+ + phosphate | cytosol | 6.3.5.3 | 749493.3.1454_7.peg or 749493.3.1455_6.peg or 749493.3.1456_5.peg | -
PRAIS: phosphoribosylaminoimidazole synthase | ATP + 2-(Formamido)-N1-(5-phospho-D-ribosyl)acetamidine → ADP + 5-amino-1-(5-phospho-D-ribosyl)imidazole + 2 H+ + phosphate | cytosol | 6.3.3.1 | 749493.3.1458_8.peg | -
AIRC4: Phosphoribosylaminoimidazole carboxylase | 5-amino-1-(5-phospho-D-ribosyl)imidazole + ATP + Bicarbonate → 5-amino-1-(5-phospho-D-ribosyl)imidazole-4-carboxylate + ADP + H+ + phosphate | cytosol | 4.1.1.21 | 749493.3.1451_22.peg or 749493.3.1452_9.peg or 749493.3.22_9.peg | -
PRASCSi: phosphoribosylaminoimidazolesuccinocarboxamide synthase | 5-amino-1-(5-phospho-D-ribosyl)imidazole-4-carboxylate + L-aspartate + ATP → (S)-2-[5-Amino-1-(5-phospho-D-ribosyl)imidazole-4-carboxamido]succinate + ADP + H+ + phosphate | cytosol | 6.3.2.6 | 749493.3.1453_10.peg | -

Genes: WP_002356808.1, HMPREF9496_RS03440, 749493.3.1460_12.peg, 749493.3.1451_22.peg, 749493.3.1452_9.peg, 749493.3.22_9.peg, 749493.3.1459_3.peg, 749493.3.1457.peg, 749493.3.1461.peg, 749493.3.1458_8.peg, 749493.3.1453_10.peg, 749493.3.1454_7.peg, 749493.3.1455_6.peg, 749493.3.1456_5.peg